filtered-Reactions.tbl (DriesClose/Validation-PaRMMoSaHN): heterolactic fermentation
Organism: an organism or community that the file does not name
52 reactions and 25 genes.

reaction | equation | compartment | EC | gene rule | PMID
rxn00173_c0: acetyl-CoA:phosphate acetyltransferase | Phosphate + Acetyl-CoA ⇌ CoA + Acetylphosphate | cytosol | 2.3.1.8 | MAHDIM_09350 | -
rxn00216_c0: ATP:D-glucose 6-phosphotransferase | D-Glucose + ATP → H+ + ADP + D-glucose-6-phosphate | cytosol | 2.7.1.1, 2.7.1.2 | MAHDIM_11645 | -
rxn00558_c0: D-glucose-6-phosphate aldose-ketose-isomerase | D-glucose-6-phosphate ⇌ D-fructose-6-phosphate | cytosol | 5.3.1.9 | MAHDIM_12300 | -
rxn02380_c0: beta-D-Glucose 6-phosphate ketol-isomerase | beta-D-Glucose 6-phosphate ⇌ D-fructose-6-phosphate | cytosol | 5.3.1.9 | MAHDIM_12300 | -
rxn00604_c0: D-glucose-6-phosphate:NADP+ 1-oxidoreductase | NADP + D-glucose-6-phosphate ⇌ H+ + NADPH + 6-phospho-D-glucono-1-5-lactone | cytosol | 1.1.1.49 | MAHDIM_12595 | -
rxn01476_c0: 6-Phospho-D-glucono-1,5-lactone lactonohydrolase | H2O + 6-phospho-D-glucono-1-5-lactone → H+ + 6-Phospho-D-gluconate | cytosol | 3.1.1.31 | MAHDIM_12245 | -
rxn01975_c0: beta-D-Glucose-6-phosphate:NADP+ 1-oxoreductase | NADP + beta-D-Glucose 6-phosphate ⇌ H+ + NADPH + 6-phospho-D-glucono-1-5-lactone | cytosol | 1.1.1.49 | MAHDIM_12595 | -
rxn15072_c0: D-glucose-6-phosphate:NADP+ 1-oxidoreductase | NADP + 6-O-phosphonato-alpha-D-glucopyranose ⇌ H+ + NADPH + 6-phospho-D-glucono-1-5-lactone | cytosol | 1.1.1.49 | MAHDIM_12595 | -
rxn01977_c0: alpha-D-Glucose 6-phosphate ketol-isomerase | D-glucose-6-phosphate ⇌ beta-D-Glucose 6-phosphate | cytosol | 5.3.1.9 | MAHDIM_12300 | -
rxn00459_c0: 2-phospho-D-glycerate hydro-lyase (phosphoenolpyruvate-forming) | 2-Phospho-D-glycerate ⇌ H2O + Phosphoenolpyruvate | cytosol | 4.2.1.11 | MAHDIM_02005 or MAHDIM_03710 | -
rxn00148_c0: ATP:pyruvate 2-O-phosphotransferase | H+ + ADP + Phosphoenolpyruvate → Pyruvate + ATP | cytosol | 2.7.1.40 | MAHDIM_07585 | -
rxn00499_c0: (S)-Lactate:NAD+ oxidoreductase | NAD + L-Lactate ⇌ H+ + Pyruvate + NADH | cytosol | 1.1.1.27 | MAHDIM_02510 or MAHDIM_02850 or MAHDIM_06440 or MAHDIM_07580 | -
rxn00500_c0: (R)-Lactate:NAD+ oxidoreductase | NAD + D-Lactate ⇌ H+ + Pyruvate + NADH | cytosol | 1.1.1.28 | - | -
rxn00304_c0: GTP:pyruvate 2-O-phosphotransferase | H+ + Phosphoenolpyruvate + GDP → Pyruvate + GTP | cytosol | 2.7.1.40 | MAHDIM_07585 | -
rxn00411_c0: CTP:pyruvate 2-O-phosphotransferase | H+ + Phosphoenolpyruvate + CDP → Pyruvate + CTP | cytosol | 2.7.1.40 | MAHDIM_07585 | -
rxn00460_c0: UTP:pyruvate 2-O-phosphotransferase | H+ + UDP + Phosphoenolpyruvate → Pyruvate + UTP | cytosol | 2.7.1.40 | MAHDIM_07585 | -
rxn00517_c0: ITP:pyruvate 2-O-phosphotransferase | H+ + Phosphoenolpyruvate + IDP → Pyruvate + ITP | cytosol | 2.7.1.40 | MAHDIM_07585 | -
rxn00840_c0: dATP:pyruvate 2-O-phosphotransferase | H+ + Phosphoenolpyruvate + dADP → Pyruvate + dATP | cytosol | 2.7.1.40 | MAHDIM_07585 | -
rxn01354_c0: dGTP:pyruvate 2-O-phosphotransferase | H+ + Phosphoenolpyruvate + dGDP → Pyruvate + dGTP | cytosol | 2.7.1.40 | MAHDIM_07585 | -
rxn01667_c0: NTP:pyruvate O2-phosphotransferase | H+ + Phosphoenolpyruvate + NDP → Pyruvate + NTP | cytosol | 2.7.1.40 | MAHDIM_07585 | -
rxn00543_c0: Ethanol:NAD+ oxidoreductase | NAD + Ethanol ⇌ H+ + NADH + Acetaldehyde | cytosol | 1.1.1.1 | MAHDIM_12250 | -
rxn00547_c0: ATP:D-fructose 6-phosphotransferase | ATP + D-Fructose → H+ + ADP + D-fructose-6-phosphate | cytosol | 2.7.1.4 | MAHDIM_03950 or MAHDIM_08080 | -
rxn00763_c0: Glycerol:NAD+ oxidoreductase | NAD + Glycerol ⇌ H+ + NADH + D-Glyceraldehyde | cytosol | 1.1.1.1 | MAHDIM_01965 or MAHDIM_02315 or MAHDIM_07010 or MAHDIM_10890 or MAHDIM_12250 | -
rxn01104_c0: 2,3-bisphospho-D-glycerate 2-phosphohydrolase | H2O + DPG → Phosphate + 2 H+ + 3-Phosphoglycerate | cytosol | 5.4.2.11, 3.1.3.13 | MAHDIM_02330 | -
rxn01100_c0: ATP:3-phospho-D-glycerate 1-phosphotransferase | ATP + 3-Phosphoglycerate ⇌ ADP + 1,3-Bisphospho-D-glycerate | cytosol | 2.7.2.3 | MAHDIM_01840 | -
rxn00781_c0: D-Glyceraldehyde-3-phosphate:NAD+ oxidoreductase(phosphorylating) | Phosphate + NAD + Glyceraldehyde3-phosphate ⇌ H+ + NADH + 1,3-Bisphospho-D-glycerate | cytosol | 1.2.1.12 | MAHDIM_03160 or MAHDIM_12715 | -
rxn01106_c0: 2-Phospho-D-glycerate 2,3-phosphomutase | 2-Phospho-D-glycerate ⇌ 3-Phosphoglycerate | cytosol | 5.4.2.11, 3.1.3.13 | MAHDIM_02330 | -
rxn01116_c0: D-Ribulose-5-phosphate 3-epimerase | D-Ribulose5-phosphate ⇌ D-Xylulose5-phosphate | cytosol | 5.1.3.1 | MAHDIM_11200 | -
rxn01187_c0: D-Xylulose 5-phosphate D-glyceraldehyde-3-phosphate-lyase (adding phosphate; acetyl-phosphate-forming) | Phosphate + D-Xylulose5-phosphate → H2O + Acetylphosphate + Glyceraldehyde3-phosphate | cytosol | 4.1.2.9 | MAHDIM_08150 | -
rxn01169_c0: ATP:beta-D-glucose 6-phosphotransferase | beta-D-Glucose + ATP → H+ + ADP + beta-D-Glucose 6-phosphate | cytosol | 2.7.1.1, 2.7.1.2 | MAHDIM_11645 | -
rxn01530_c0: Retinol:NAD+ oxidoreductase | NAD + Retinol ⇌ H+ + NADH + Retinal | cytosol | 1.1.1.1 | MAHDIM_12250 | -
rxn01710_c0: Propane-1,3-diol:NAD+ 1-oxidoreductase | H+ + NADH + Propanal ⇌ NAD + Optal | cytosol | 1.1.1.1 | MAHDIM_12250 | -
rxn01902_c0: Phenylethylalcohol:NAD+ oxidoreductase | NAD + 2-phenylethanol ⇌ H+ + NADH + alpha-Tolualdehyde | cytosol | 1.1.1.1 | MAHDIM_12250 | -
rxn02228_c0: 3-Mercaptolactate:NAD+ oxidoreductase | NAD + 3-Mercaptolactate ⇌ H+ + NADH + Mercaptopyruvate | cytosol | 1.1.1.27 | MAHDIM_02510 or MAHDIM_02850 or MAHDIM_06440 or MAHDIM_07580 | -
rxn02936_c0: 3-Phospho-D-erythronate hydro-lyase | 3-Phospho-D-erythronate ⇌ H2O + Phosphoenol-4-deoxy-3-tetrulosonate | cytosol | 4.2.1.11 | MAHDIM_02005 or MAHDIM_03710 | -
rxn02996_c0: 4-Hydroxyphenylethanol:NAD+ oxidoreductase | NAD + Tyrosol ⇌ H+ + NADH + 4-Hydroxyphenylacetaldehyde | cytosol | 1.1.1.1 | MAHDIM_12250 | -
rxn03282_c0: rxn03282 | NAD + 5beta-Cholestane-3alpha,7alpha,26-triol ⇌ H+ + NADH + 3alpha,7alpha-Dihydroxy-5beta-cholestan-26-al | cytosol | 1.1.1.1 | MAHDIM_12250 | -
rxn03333_c0: 3,4-Dihydroxyphenylethyleneglycol:NAD+ oxidoreductase | NAD + 3,4-Dihydroxyphenylethyleneglycol ⇌ H+ + NADH + 3,4-Dihydroxymandelaldehyde | cytosol | 1.1.1.1 | MAHDIM_12250 | -
rxn03955_c0: 3-Methylbutanol:NAD(P) oxidoreductase | NAD + Isoamyl alcohol ⇌ H+ + NADH + 3-Methylbutanal | cytosol | 1.1.1.1 | MAHDIM_12250 | -
rxn04726_c0: 1-hydroxymethylnaphthalene:NAD+ oxidoreductase | NAD + 1-Naphthalenemethanol ⇌ H+ + NADH + 1-Naphthaldehyde | cytosol | 1.1.1.1 | MAHDIM_12250 | -
rxn04736_c0: (2-naphthyl)methanol:NAD+ oxidoreductase | NAD + (2-Naphthyl)methanol ⇌ H+ + NADH + 2-Naphthaldehyde | cytosol | 1.1.1.1 | MAHDIM_12250 | -
rxn04908_c0: Trichloroethanol:NAD+ oxidoreductase | H+ + NADH + Chloral hydrate → H2O + NAD + Trichloroethanol | cytosol | 1.1.1.1 | MAHDIM_12250 | -
rxn11809_c0: alcophosphamide:NAD+ oxidoreductase | H+ + NADH + Aldophosphamide ⇌ NAD + Alcophosphamide | cytosol | 1.1.1.1 | MAHDIM_12250 | -
rxn11834_c0: 2-phenyl-1,3-propanediol monocarbamate:NAD+ oxidoreductase | NAD + 2-Phenyl-1,3-propanediol monocarbamate ⇌ H+ + NADH + 3-Carbamoyl-2-phenylpropionaldehyde | cytosol | 1.1.1.1 | MAHDIM_12250 | -
rxn11838_c0: 4-hydroxy-5-phenyltetrahydro-1,3-oxazin-2-one:NAD+ oxidoreductase | NAD + 4-Hydroxy-5-phenyltetrahydro-1,3-oxazin-2-one ⇌ H+ + NADH + 5-Phenyl-1,3-oxazinane-2,4-dione | cytosol | 1.1.1.1 | MAHDIM_12250 | -
rxn14054_c0: trans-3-Chloro-2-propene-1-ol:NAD+ oxidoreductase | NAD + trans-3-Chloro-2-propene-1-ol ⇌ H+ + NADH + 3-Chloroallyl aldehyde | cytosol | 1.1.1.1 | MAHDIM_12250 | -
rxn14089_c0: cis-3-Chloro-2-propene-1-ol:NAD+ oxidoreductase | NAD + cis-3-Chloro-2-propene-1-ol ⇌ H+ + NADH + cis-3-Chloroallyl aldehyde | cytosol | 1.1.1.1 | MAHDIM_12250 | -
rxn15081_c0: ATP:D-fructose 6-phosphotransferase | ATP + D-Fructose → H+ + ADP + 6-O-phosphonato-beta-D-fructofuranose | cytosol | 2.7.1.4 | MAHDIM_03950 or MAHDIM_08080 | -
rxn15364_c0: alpha-D-Glucose 6-phosphate ketol-isomerase | 6-O-phosphonato-alpha-D-glucopyranose ⇌ 6-O-phosphonato-beta-D-fructofuranose | cytosol | 5.3.1.9 | MAHDIM_12300 | -
rxn15249_c0: ATP:alpha-D-glucose 6-phosphotransferase | ATP + ALPHA-D-GLUCOSE → H+ + ADP + 6-O-phosphonato-alpha-D-glucopyranose | cytosol | 2.7.1.1, 2.7.1.2 | MAHDIM_11645 | -
rxn15435_c0: ATP:D-fructose 6-phosphotransferase | ATP + FRUCTOSE → H+ + ADP + 6-O-phosphonato-beta-D-fructofuranose | cytosol | 2.7.1.4 | MAHDIM_03950 or MAHDIM_08080 | -
rxn33862_c0: Ribulose Phosphate 3 Epimerase | L-ribulose-5-phosphate ⇌ L-Xylulose 5-phosphate | cytosol | 5.1.3.1 | MAHDIM_11200 | -

Genes: MAHDIM_07585, MAHDIM_09350, MAHDIM_11645, MAHDIM_02005, MAHDIM_03710, MAHDIM_02510, MAHDIM_02850, MAHDIM_06440, MAHDIM_07580, MAHDIM_12250, MAHDIM_03950, MAHDIM_08080, MAHDIM_12300, MAHDIM_12595, MAHDIM_01965, MAHDIM_02315, MAHDIM_07010, MAHDIM_10890, MAHDIM_03160, MAHDIM_12715, MAHDIM_01840, MAHDIM_02330, MAHDIM_11200, MAHDIM_08150, MAHDIM_12245